A KEGG organism pathway
Organism: Streptococcus pneumoniae SPN034183 (serotype 3) (Prokaryotes > Bacteria > Bacilli > Streptococcus)
Projected from a reference pathway through KEGG orthologs, so not all of it need apply to this organism.

Genes:
  trcF (SPN034183_00060): putative putative transcription-repair coupling factor [K03723; EC 5.6.2.4]
  uvrA (SPN034183_02210): UvrABC system protein [K03701]
  uvrB (SPN034183_11080): UvrABC system protein [K03702]
  uvrC (SPN034183_05670): UvrABC DNA repair system protein [K03703]

This pathway is Nucleotide excision repair - Streptococcus pneumoniae SPN034183 (serotype 3).
KEGG pathway spnu03420
Class: Genetic Information Processing > Replication and repair
